# Sulfur metabolism - Achromobacter sp. PD1
KEGG pathway acpd00920
Organism: Achromobacter sp. PD1 (Prokaryotes > Bacteria > Betaproteobacteria > Achromobacter)
The steps and any description are KEGG's general ones. This genome's genes are matched to them by orthology.
Only part of this genome's gene assignments is listed here.
Class: Metabolism > Energy metabolism

Sulfur is an essential element for life and the metabolism of organic sulfur compounds plays an important role in the global sulfur cycle. Sulfur occurs in various oxidation states ranging from +6 in sulfate to -2 in sulfide (H2S). Sulfate reduction can occur in both an energy consuming assimilatory pathway and an energy producing dissimilatory pathway. The assimilatory pathway, which is found in a wide range of organisms, produces reduced sulfur compounds for the biosynthesis of S-containing amino acids and does not lead to direct excretion of sulfide. In the dissimilatory pathway, which is restricted to obligatory anaerobic bacterial and archaeal lineages, sulfate (or sulfur) is the terminal electron acceptor of the respiratory chain producing large quantities of inorganic sulfide. Both pathways start from the activation of sulfate by reaction with ATP to form adenylyl sulfate (APS). In the assimilatory pathway APS is converted to 3'-phosphoadenylyl sulfate (PAPS) and then reduced to sulfite, and sulfite is further reduced to sulfide by the assimilatory sulfite reductase. In the dissimilatory pathway APS is directly reduced to sulfite, and sulfite is further reduced to sulfide by the dissimilatory sulfite reductase. The capacity for oxidation of sulfur is quite widespread among bacteria and archaea, comprising phototrophs and chemolithoautotrophs. The SOX (sulfur-oxidation) system is a well-known sulfur oxidation pathway and is found in both photosynthetic and non-photosynthetic sulfur-oxidizing bacteria. Green sulfur bacteria and purple sulfur bacteria carry out anoxygenic photosynthesis with reduced sulfur compounds such as sulfide and elemental sulfur, as well as thiosulfate (in some species with the SOX system), as the electron donor for photoautotrophic growth. In some chemolithoautotrophic sulfur oxidizers (such as Thiobacillus denitrificans), it has been suggested that dissimilatory sulfur reduction enzymes operate in the reverse direction, forming a sulfur oxidation pathway from sulfite to APS and then to sulfate.

Reactions
- Sulfate <=> Adenylyl sulfate. ATP + Sulfate <=> Diphosphate + Adenylyl sulfate (R00529, EC 2.7.7.4). Catalysed by sulfate adenylyltransferase subunit 2: cysD (ACM1PE_04520).
- L-Serine => O-Acetyl-L-serine. L-Serine + Acetyl-CoA <=> O-Acetyl-L-serine + CoA (R00586, EC 2.3.1.30). Catalysed by serine O-acetyltransferase: epsC (ACM1PE_18430).
- L-Homoserine => O-Succinyl-L-homoserine. Succinyl-CoA + L-Homoserine <=> CoA + O-Succinyl-L-homoserine (R01777, EC 2.3.1.46). Catalysed by homoserine O-acetyltransferase/O-succinyltransferase: metX (ACM1PE_26590).
